One subsystem of Lactobacillus taiwanensis strain 103a (Tjmoutinho/Lactobacillus), a genome-scale metabolic model of Lactobacillus taiwanensis: 10 reactions and 9 genes.
The model file names no subsystems; reactions are grouped by the subsystem or pathway that their identifiers have in BiGG, VMH, KEGG or MetaCyc, so a group may be only a fragment of its pathway.

1. alpha,alpha-Trehalose:orthophosphate beta-D-glucosyltransferase, EC 2.4.1.64
   Phosphate + TRHL <=> D-Glucose + beta-D-Glucose 1-phosphate  (cytosol)
   Genes: 508451_._26_._peg_._744

2. Maltose:phosphate 1-beta-D-glucosyltransferase, EC 2.4.1.8
   Phosphate + Maltose <=> D-Glucose + beta-D-Glucose 1-phosphate  (cytosol)
   Genes: 508451_._26_._peg_._744

3. alpha,alpha-Trehalose-6-phosphate phosphoglucohydrolase, EC 3.2.1.122, 3.2.1.93
   H2O + Trehalose 6-phosphate <=> D-Glucose + D-glucose-6-phosphate  (cytosol)
   Genes: 508451_._26_._peg_._1820

4. Maltodextrin glucosidase (maltotriose), EC 2.4.1.8, 3.2.1.20
   H2O + Amylotriose <=> D-Glucose + Maltose  (cytosol)
   Genes: 508451_._26_._peg_._746

5. alpha,alpha-Trehalose glucohydrolase, EC 3.2.1.28
   H2O + TRHL <=> 2 D-Glucose  (cytosol)
   Genes: 508451_._26_._peg_._1087 or 508451_._26_._peg_._1088

6. maltose glucohydrolase, EC 3.2.1.20
   H2O + Maltose => 2 D-Glucose  (cytosol)
   Genes: 508451_._26_._peg_._746 or 508451_._26_._peg_._1411

7. beta-D-Glucose 1-phosphate 1,6-phosphomutase, EC 5.4.2.6
   beta-D-Glucose 1-phosphate <=> beta-D-Glucose 6-phosphate  (cytosol)
   Genes: 508451_._26_._peg_._743 or 508451_._26_._peg_._743

8. cellobiose glucohydrolase, EC 3.2.1.21
   H2O + CELB => 2 beta-D-Glucose  (cytosol)
   Genes: 508451_._26_._peg_._763

9. 3-phospho-D-glyceroyl-phosphate:alpha-D-glucose-1-phosphate 6-phosphotransferase, EC 2.7.1.106
   H+ + Glucose-1-phosphate + 1,3-Bisphospho-D-glycerate <=> 3-Phosphoglycerate + alpha-D-glucose-1,6-biphosphate  (cytosol)
   Genes: 508451_._26_._peg_._1554

10. cellobiose glucohydrolase, EC 3.2.1.21, 3.2.1.74
   H2O + CELB => 2 D-Glucose  (cytosol)
   Genes: 508451_._26_._peg_._763

Genes: 508451_._26_._peg_._746, 508451_._26_._peg_._1411, 508451_._26_._peg_._744, 508451_._26_._peg_._763, 508451_._26_._peg_._1554, 508451_._26_._peg_._743, 508451_._26_._peg_._1820, 508451_._26_._peg_._1087, 508451_._26_._peg_._1088

Subsystem: Starch and sucrose metabolism